Phosphatidylethanolamine Biosynthesis PE(20:5(5Z,8Z,11Z,14Z,17Z)/22:1(13Z)) (SMP0015627, PW016499)

Organism: Homo sapiens
Category: Metabolite Pathway / Metabolic

Summary
Phosphatidylethanolamines (PE) are a class of phospholipids that incorporate a phosphoric acid headgroup into a diacylglycerol backbone. They are the second most abundant phospholipid in eukaryotic cell membranes, and contrary to phosphatidylcholine, it is concentrated with phosphatidylserine in the cell membrane's inner leaflet. In Homo sapiens, there exist two phosphatidylethanolamine biosynthesis pathways. In the visualization, all enzymes that are dark green in colour are membrane-localized. The first pathway synthesizes phosphatidylethanolamine from ethanolamine via the Kennedy pathway. First, the cytosol-localized enzyme choline/ethanolamine kinase catalyzes the conversion of choline into phosphocholine. Second, choline-phosphate cytidylyltransferase, localized to the endoplasmic reticulum membrane, catalyzes the conversion of phosphocholine to CDP-choline. Last, choline/ethanolaminephosphotransferase catalyzes phosphatidylcholine biosynthesis from CDP-choline. It requires either magnesium or manganese ions as cofactors. Phosphatidylethanolamine is also synthesized from phosphatidylserine at the mitochondrial inner membrane by phosphatidylserine decarboxylase. Phosphatidylserine, itself, is synthesized using a base-exchange reaction with phosphatidylcholine. This reaction is catalyzed by phosphatidylserine synthase which is located in the endoplasmic reticulum membrane.

Proteins
Phosphatidylserine synthase 1 (PTDSS1, P48651); Phosphatidylserine decarboxylase proenzyme (PISD, Q9UG56); Ethanolamine-phosphate cytidylyltransferase (PCYT2, Q99447); Choline/ethanolaminephosphotransferase 1 (CEPT1, Q9Y6K0); Choline kinase alpha (CHKA, P35790)

Metabolites
Adenosine diphosphate; Adenosine triphosphate; CDP-Ethanolamine; Carbon dioxide; Choline; Cytidine monophosphate; Cytidine triphosphate; DG(20:5(5Z,8Z,11Z,14Z,17Z)/22:1(13Z)/0:0); Ethanolamine; Hydrogen Ion; L-Serine; O-Phosphoethanolamine; PC(20:5(5Z,8Z,11Z,14Z,17Z)/22:1(13Z)); PE(20:5(5Z,8Z,11Z,14Z,17Z)/22:1(13Z)); PS(20:5(5Z,8Z,11Z,14Z,17Z)/22:1(13Z)); Pyrophosphate

Steps
1. PC(20:5(5Z,8Z,11Z,14Z,17Z)/22:1(13Z)) + L-Serine => PS(20:5(5Z,8Z,11Z,14Z,17Z)/22:1(13Z)) + Choline; catalyst: Phosphatidylserine synthase 1 (PTDSS1); EC 2.7.8.-
2. PS(20:5(5Z,8Z,11Z,14Z,17Z)/22:1(13Z)) => Carbon dioxide + PE(20:5(5Z,8Z,11Z,14Z,17Z)/22:1(13Z)); catalyst: Phosphatidylserine decarboxylase proenzyme (PISD)
3. Ethanolamine + Adenosine triphosphate => Adenosine diphosphate + Hydrogen Ion + O-Phosphoethanolamine; catalyst: Choline kinase alpha (CHKA); EC 2.7.1.82
4. Cytidine triphosphate + O-Phosphoethanolamine => CDP-Ethanolamine + Pyrophosphate; catalyst: Ethanolamine-phosphate cytidylyltransferase (PCYT2); EC 2.7.7.14
5. CDP-Ethanolamine + DG(20:5(5Z,8Z,11Z,14Z,17Z)/22:1(13Z)/0:0) => Cytidine monophosphate + PE(20:5(5Z,8Z,11Z,14Z,17Z)/22:1(13Z)); catalyst: Choline/ethanolaminephosphotransferase 1 (CEPT1)

Linked pathways
Phosphatidylcholine Biosynthesis via PC(20:5(5Z,8Z,11Z,14Z,17Z)/22:1(13Z))

References
PMID 22791820, PMID 10893425, PMID 19915674, PMID 1618328, PMID 16554811, PMID 15489334, PMID 9083101, PMID 14702039